v4.1.2 (Halion1/dFBA-Y.lipo): Propanoate metabolism
Organism: Yarrowia lipolytica
23 reactions and 28 genes.

1. 4-aminobutyrate transaminase (y000068), EC 2.6.1.19
   2-oxoglutarate + gamma-aminobutyrate -> L-glutamate + succinic semialdehyde  (cytoplasm)
   Genes: YALI0E18238g
   Evidence: PMID 10590462
   Note: Reaction included due to bidirectional BLAST with S. cerevisiae gene, added by getModelFromHomology

2. acetyl-CoA synthetase (y000112), EC 6.2.1.1
   acetate + ATP + CoA -> acetyl-CoA + AMP + diphosphate  (cytoplasm)
   Genes: YALI0F05962g
   Evidence: PMID 8910545
   Note: Reaction included due to bidirectional BLAST with S. cerevisiae gene, added by getModelFromHomology

3. acetyl-CoA C-acetyltransferase (y000103), EC 2.3.1.9
   2 acetyl-CoA -> acetoacetyl-CoA + CoA  (cytoplasm)
   Genes: YALI0B08536g or YALI0E11099g

4. acetyl-CoA carboxylase, reaction (y000109), EC 6.3.4.14
   acetyl-CoA + ATP + bicarbonate -> ADP + H+ + malonyl-CoA + phosphate  (cytoplasm)
   Genes: YALI0E30591g and YALI0C11407g
   Note: Reaction included due to orthology and bidirectional BLAST with S. cerevisiae gene, added by getModelFromHomology

5. acetyl-CoA synthetase (y000113), EC 6.2.1.1
   acetate + ATP + CoA -> acetyl-CoA + AMP + diphosphate  (mitochondrion)
   Genes: YALI0F05962g
   Note: Reaction included due to bidirectional BLAST with S. cerevisiae gene, added by getModelFromHomology

6. acetyl-CoA C-acetyltransferase (y000104), EC 2.3.1.9
   2 acetyl-CoA -> acetoacetyl-CoA + CoA  (mitochondrion)
   Genes: YALI0B08536g or YALI0E11099g

7. acetyl-Coa carboxylase (y000108), EC 6.3.4.14, 6.4.1.2
   acetyl-CoA + ATP + bicarbonate -> ADP + H+ + phosphate + malonyl-CoA  (mitochondrion)
   Genes: YALI0C11407g
   Evidence: PMID 14761959
   Note: Reaction included due to bidirectional BLAST with S. cerevisiae gene, added by getModelFromHomology

8. acetyl-CoA synthetase nuclear (y000114), EC 6.2.1.1
   ATP + CoA + acetate -> acetyl-CoA + AMP + diphosphate  (nucleus)
   Genes: YALI0F05962g
   Evidence: PMID 16857587
   Note: Reaction included due to bidirectional BLAST with S. cerevisiae gene, added by getModelFromHomology

9. aconitase (y000117), EC 4.2.1.79
   2-methylcitrate <-> (2S,3R)-3-hydroxybutane-1,2,3-tricarboxylic acid  (mitochondrion)
   Genes: YALI0F02497g
   Evidence: PMID 16332871
   Note: Reaction included due to orthology and bidirectional BLAST with S. cerevisiae gene, added by getModelFromHomology

10. glycine cleavage system (y000501), EC 1.4.4.2, 1.8.1.4, 2.1.2.10
   L-glycine + NAD + THF -> 5,10-methylenetetrahydrofolate + ammonium + CO2 + NADH  (mitochondrion)
   Genes: YALI0E00242g and YALI0F02849g and YALI0D20768g and YALI0A09856g
   Note: Reaction included due to orthology and bidirectional BLAST with S. cerevisiae gene, added by getModelFromHomology, manual curated grRules

11. itaconate-CoA ligase (ADP-forming) (y000668), EC 6.2.1.5
   ATP + CoA + itaconate <-> ADP + itaconyl-CoA + phosphate  (mitochondrion)
   Genes: YALI0D04741g and YALI0E24013g
   Evidence: PMID 9874242
   Note: Reaction included due to orthology and bidirectional BLAST with S. cerevisiae gene, added by getModelFromHomology

12. L-lactaldehyde:NADP+ 1-oxidoreductase (y000688), EC 1.1.1.-, 1.1.1.21, 1.1.1.265, 1.1.1.283
   H+ + methylglyoxal + NADPH -> (S)-lactaldehyde + NADP(+)  (cytoplasm)
   Genes: YALI0B08052g or YALI0C20251g or YALI0D07062g or YALI0D07634g or YALI0D08778g or YALI0D11616g or YALI0D12386g or YALI0F09097g or YALI0F24937g
   Evidence: PMID 12722185

13. pyruvate dehydrogenase (y000961), EC 1.2.4.1, 1.8.1.4, 2.3.1.12
   CoA + NAD + pyruvate -> acetyl-CoA + CO2 + NADH  (mitochondrion)
   Genes: YALI0E27005g and YALI0F20702g and YALI0D20768g and YALI0B09845g and YALI0D23683g
   Evidence: PMID 8433986
   Note: Reaction included due to orthology and bidirectional BLAST with S. cerevisiae gene, added by getModelFromHomology, manual curated grRules

14. tetrahydrofolate aminomethyltransferase (y001030), EC 1.4.4.2, 1.8.1.4, 2.1.2.10
   5,10-methenyl-THF + H2O -> 5-formyltetrahydrofolic acid + H+  (mitochondrion)
   Genes: YALI0E00242g and YALI0F02849g and YALI0D20768g and YALI0A09856g
   Note: Reaction included due to orthology and bidirectional BLAST with S. cerevisiae gene, added by getModelFromHomology, manual curated grRules

15. glycine-cleavage complex (lipoamide) (y000504), EC 1.4.4.2, 1.8.1.4, 2.1.2.10
   H+ + L-glycine + lipoamide -> CO2 + S(8)-aminomethyldihydrolipoamide  (mitochondrion)
   Genes: YALI0E00242g and YALI0F02849g and YALI0D20768g and YALI0A09856g
   Note: Reaction included due to orthology and bidirectional BLAST with S. cerevisiae gene, added by getModelFromHomology, manual curated grRules

16. glycine-cleavage system (lipoamide) (y000509), EC 1.4.4.2, 1.8.1.4, 2.1.2.10
   S(8)-aminomethyldihydrolipoamide + THF -> 5,10-methylenetetrahydrofolate + ammonium + dihydrolipoamide  (mitochondrion)
   Genes: YALI0E00242g and YALI0F02849g and YALI0D20768g and YALI0A09856g
   Note: Reaction included due to orthology and bidirectional BLAST with S. cerevisiae gene, added by getModelFromHomology, manual curated grRules

17. glycine-cleavage complex (lipoamide) (y000505), EC 1.2.4.2, 1.4.4.2, 1.8.1.4, 2.1.2.10, 2.3.1.61
   dihydrolipoamide + NAD -> H+ + lipoamide + NADH  (mitochondrion)
   Genes: YALI0E00242g and YALI0F02849g and YALI0D20768g and YALI0A09856g
   Note: Reaction included due to orthology and bidirectional BLAST with S. cerevisiae gene, added by getModelFromHomology, manual curated grRules

18. oxoglutarate dehydrogenase (lipoamide) (y000832), EC 1.2.4.2, 1.8.1.4, 2.3.1.61
   2-oxoglutarate + H+ + lipoamide -> CO2 + S(8)-succinyldihydrolipoamide  (mitochondrion)
   Genes: YALI0E16929g and YALI0D20768g and YALI0E33517g
   Evidence: PMID 10224250
   Note: Reaction included due to bidirectional BLAST with S. cerevisiae gene, added by getModelFromHomology

19. oxoglutarate dehydrogenase (dihydrolipoamide S-succinyltransferase) (y000831), EC 1.2.4.2, 1.8.1.4, 2.3.1.61
   CoA + S(8)-succinyldihydrolipoamide -> dihydrolipoamide + succinyl-CoA  (mitochondrion)
   Genes: YALI0E16929g and YALI0D20768g and YALI0E33517g
   Evidence: PMID 2178788
   Note: Reaction included due to bidirectional BLAST with S. cerevisiae gene, added by getModelFromHomology

20. succinate-CoA ligase (ADP-forming) (y001022), EC 6.2.1.5
   ADP + phosphate + succinyl-CoA -> ATP + CoA + succinate  (mitochondrion)
   Genes: YALI0D04741g and YALI0E24013g
   Evidence: PMID 9874242
   Note: Reaction included due to orthology and bidirectional BLAST with S. cerevisiae gene, added by getModelFromHomology

21. glycine-cleavage complex (lipoylprotein) (y000506), EC 1.4.4.2, 1.8.1.4, 2.1.2.10
   H+ + L-glycine + lipoylprotein -> CO2 + S(8)-aminomethyldihydrolipoylprotein  (mitochondrion)
   Genes: YALI0E00242g and YALI0F02849g and YALI0D20768g and YALI0A09856g
   Note: Reaction included due to orthology and bidirectional BLAST with S. cerevisiae gene, added by getModelFromHomology, manual curated grRules

22. glycine-cleavage complex (lipoylprotein) (y000507), EC 1.4.4.2, 1.8.1.4, 2.1.2.10
   S(8)-aminomethyldihydrolipoylprotein + THF -> 5,10-methylenetetrahydrofolate + ammonium + dihydrolipoylprotein  (mitochondrion)
   Genes: YALI0E00242g and YALI0F02849g and YALI0D20768g and YALI0A09856g
   Note: Reaction included due to orthology and bidirectional BLAST with S. cerevisiae gene, added by getModelFromHomology, manual curated grRules

23. glycine-cleavage complex (lipoylprotein) (y000508), EC 1.4.4.2, 1.8.1.4, 2.1.2.10
   dihydrolipoylprotein + NAD -> H+ + lipoylprotein + NADH  (mitochondrion)
   Genes: YALI0E00242g and YALI0F02849g and YALI0D20768g and YALI0A09856g
   Note: Reaction included due to orthology and bidirectional BLAST with S. cerevisiae gene, added by getModelFromHomology, manual curated grRules